Transport, Outer Membrane Porin in Phascolarctobacterium succinatutens YIT 12067
Subsystem of EMBL GEMs Phascolarctobacterium succinatutens YIT 12067, a genome-scale metabolic model of Phascolarctobacterium succinatutens YIT 12067. It holds 24 reactions.
The model file names no subsystems; reactions are grouped by the subsystem or pathway that their identifiers have in BiGG, VMH, KEGG or MetaCyc, so a group may be only a fragment of its pathway.

reaction | equation | compartment | EC | gene rule | PMID
3PEPTtex: LalaDgluMdap (tripeptide) transport via diffusion (extracellular to periplasm) | L-alanine-D-glutamate-meso-2,6-diaminoheptanedioate [extracellular space] <-> L-alanine-D-glutamate-meso-2,6-diaminoheptanedioate [periplasm] | several | - | - | -
ADEtex: Adenine transport via diffusion (extracellular to periplasm) | Adenine [extracellular space] <-> Adenine [periplasm] | several | - | - | -
ANHGMtex: GlcNAc-anhMurNAc transport via diffusion (extracellular to periplasm) | N-Acetyl-D-glucosamine(anhydrous)N-Acetylmuramic acid [extracellular space] <-> N-Acetyl-D-glucosamine(anhydrous)N-Acetylmuramic acid [periplasm] | several | - | - | -
ARGtex: L-arginine transport via diffusion (extracellular to periplasm) | L-Arginine [extracellular space] <-> L-Arginine [periplasm] | several | - | - | -
CD2tex: Cadmium (Cd+2) transport via diffusion (extracellular to periplasm) | Cadmium [extracellular space] <-> Cadmium [periplasm] | several | - | - | -
CHTBStex: Chitobiose transport via diffusion (extracellular to periplasm) | N,N'-diacetylchitobiose [extracellular space] <-> N,N'-diacetylchitobiose [periplasm] | several | - | - | -
CLtex: Chloride (Cl-1) transport via diffusion (extracellular to periplasm) | Chloride [extracellular space] <-> Chloride [periplasm] | several | - | - | -
CU2tex: Copper (Cu+2) transport via diffusion (extracellular to periplasm) | Cu2+ [extracellular space] <-> Cu2+ [periplasm] | several | - | - | -
FE2tex: Iron (II) transport via diffusion (extracellular to periplasm) | Fe2+ [extracellular space] <-> Fe2+ [periplasm] | several | - | - | -
GLNtex: L-glutamine transport via diffusion (extracellular to periplasm) | L-Glutamine [extracellular space] <-> L-Glutamine [periplasm] | several | - | - | -
GLYC3Ptex: Glycerol-3-phosphate transport via diffusion (extracellular to periplasm) | Glycerol 3-phosphate [extracellular space] <-> Glycerol 3-phosphate [periplasm] | several | - | - | -
H2Otex: H2O transport via diffusion (extracellular to periplasm) | H2O [extracellular space] <-> H2O [periplasm] | several | - | none (spontaneous) | -
HYXNtex: Hypoxanthine transport via diffusion (extracellular to periplasm) | Hypoxanthine [extracellular space] <-> Hypoxanthine [periplasm] | several | - | - | -
LYStex: L-lysine transport via diffusion (extracellular to periplasm) | L-Lysine [extracellular space] <-> L-Lysine [periplasm] | several | - | - | -
MELIBtex: Melibiose transport via diffusion (extracellular to periplasm) | Melibiose [extracellular space] <-> Melibiose [periplasm] | several | - | - | -
MNtex: Manganese (Mn+2) transport via diffusion (extracellular to periplasm) | Mn2+ [extracellular space] <-> Mn2+ [periplasm] | several | - | - | -
N2Otex: Nitrious oxide transport via diffusion (extracellular to periplasm) | Nitrous oxide [extracellular space] <-> Nitrous oxide [periplasm] | several | - | - | -
NH4tex: Ammonia transport via diffusion (extracellular to periplasm) | Ammonium [extracellular space] <-> Ammonium [periplasm] | several | - | none (spontaneous) | -
NO2tex: Nitrite transport via diffusion (extracellular to periplasm) | Nitrite [extracellular space] <-> Nitrite [periplasm] | several | - | - | -
PItex: Phosphate transport via diffusion (extracellular to periplasm) | Phosphate [extracellular space] <-> Phosphate [periplasm] | several | - | - | -
PNTOtex: Pantothenate transport via diffusion (extracellular to periplasm) | (R)-Pantothenate [extracellular space] <-> (R)-Pantothenate [periplasm] | several | - | - | -
PPAtex: Propionate transport via diffusion | Propionate (n-C3:0) [extracellular space] <-> Propionate (n-C3:0) [periplasm] | several | - | - | -
SUCCtex: Succinate transport via diffusion (extracellular to periplasm) | Succinate [extracellular space] <-> Succinate [periplasm] | several | - | - | -
URAtex: Uracil transport via diffusion (extracellular to periplasm) | Uracil [extracellular space] <-> Uracil [periplasm] | several | - | - | -